output_orthofinder_from_ec042 (PaulineGHG/aucomana): pyrimidine deoxyribonucleotides de novo biosynthesis I
Organism: an organism or community that the file does not name
5 reactions and 7 genes.

1. ribonucleoside-diphosphate reductase 1 (CDPREDUCT-RXN)
   CDP + a reduced thioredoxin => dCDP + an oxidized thioredoxin + H2O  (cytosol)
   Genes: (SF2317) or (SF2704) or (SF2316) or (SF2703)

2. deoxyuridine 5'-triphosphate nucleotidohydrolase (DUTP-PYROP-RXN)
   dUTP + H2O => H+ + dUMP + diphosphate  (cytosol)
   Genes: SF3679

3. thymidylate synthase (THYMIDYLATESYN-RXN)
   a 5,10-methylenetetrahydrofolate + dUMP => dTMP + a 7,8-dihydrofolate  (cytosol)
   Genes: SF2837

4. Thymidylate kinase (DTMPKI-RXN)
   ATP + dTMP => ADP + dTDP  (cytosol)
   Genes: SF1102

5. ribonucleoside-diphosphate reductase 1 (UDPREDUCT-RXN)
   UDP + a reduced thioredoxin => dUDP + an oxidized thioredoxin + H2O  (cytosol)
   Genes: (SF2317) or (SF2704) or (SF2316) or (SF2703)

Genes: SF2317, SF2704, SF2316, SF2703, SF1102, SF3679, SF2837